A KEGG organism pathway
Organism: Pseudomonas sp. RU47 (Prokaryotes > Bacteria > other Gammaproteobacteria > Pseudomonas)
Genes are placed on KEGG's reference pathway by orthology. The organism may not use every step.
Only part of this genome's gene assignments is listed here.

## Reaction sequence 1 (genes listed for only part of it)
(1) Acetyl-CoA + Oxaloacetate <=> Citrate. Citrate + CoA <=> Acetyl-CoA + H2O + Oxaloacetate (R00351, EC 2.3.3.1, 2.3.3.5). Catalysed by citrate synthase: gltA (CCX46_08250); 2-methylcitrate synthase: CCX46_09340.
(2) Citrate <=> cis-Aconitate. Citrate <=> cis-Aconitate + H2O (R01325, EC 4.2.1.3). Catalysed by aconitate hydratase 2 / 2-methylisocitrate dehydratase: acnB (CCX46_11390); aconitate hydratase A / 2-methylisocitrate dehydratase: acnA (CCX46_20360).
(3) cis-Aconitate <=> Isocitrate. Isocitrate <=> cis-Aconitate + H2O (R01900, EC 4.2.1.3). Catalysed by aconitate hydratase 2 / 2-methylisocitrate dehydratase: acnB; aconitate hydratase A / 2-methylisocitrate dehydratase: acnA.
(4) Isocitrate => Glyoxylate. Reaction R00479.
(5) Acetyl-CoA + Glyoxylate <=> (S)-Malate. (S)-Malate + CoA <=> Acetyl-CoA + H2O + Glyoxylate (R00472, EC 2.3.3.9). Catalysed by malate synthase: CCX46_27450.
(6) (S)-Malate <=> Oxaloacetate. Reaction R00342.

## Further reactions
  2-Phosphoglycolate => Glycolate. 2-Phosphoglycolate + H2O <=> Glycolate + Orthophosphate (R01334, EC 3.1.3.18). Catalysed by phosphoglycolate phosphatase: CCX46_27110.
  Glycine => L-Serine. 5,10-Methylenetetrahydrofolate + Glycine + H2O <=> Tetrahydrofolate + L-Serine (R00945, EC 2.1.2.1). Catalysed by glycine hydroxymethyltransferase: glyA (CCX46_07645), glyA (CCX46_25805), glyA (CCX46_27580).
  Hydroxypyruvate => D-Glycerate. D-Glycerate + NAD+ <=> Hydroxypyruvate + NADH + H+ (R01388, EC 1.1.1.81). Catalysed by glyoxylate/hydroxypyruvate/2-ketogluconate reductase: CCX46_04755.
  Hydroxypyruvate => D-Glycerate. D-Glycerate + NADP+ <=> Hydroxypyruvate + NADPH + H+ (R01392, EC 1.1.1.79, 1.1.1.81). Catalysed by glyoxylate/hydroxypyruvate/2-ketogluconate reductase: CCX46_04755.
  Glycine => Ammonia. Glycine + Tetrahydrofolate + NAD+ <=> 5,10-Methylenetetrahydrofolate + Ammonia + CO2 + NADH + H+ (R01221, EC 1.4.1.27). Catalysed by glycine cleavage system P protein (glycine dehydrogenase): gcvP (CCX46_23160); dihydrolipoyl dehydrogenase: lpdA (CCX46_08285), lpdA (CCX46_18225), lpdA (CCX46_29870); glycine cleavage system T protein (aminomethyltransferase): gcvT (CCX46_23170), gcvT (CCX46_28665); glycine cleavage system H protein: gcvH (CCX46_23155), gcvH (CCX46_28660).
  Glyoxylate => 2-Hydroxy-3-oxopropanoate. 2 Glyoxylate <=> 2-Hydroxy-3-oxopropanoate + CO2 (R00013, EC 4.1.1.47). Catalysed by tartronate-semialdehyde synthase: gcl (CCX46_08185).
  Formate <=> CO2. Formate + NAD+ <=> H+ + CO2 + NADH (R00519, EC 1.17.1.9). Catalysed by formate dehydrogenase major subunit: fdnG (CCX46_14100); formate dehydrogenase iron-sulfur subunit: fdxH (CCX46_14105).
  Glycolate <=> Glyoxylate. Glycolate + NADP+ <=> Glyoxylate + NADPH + H+ (R00465, EC 1.1.1.79). Catalysed by glyoxylate/hydroxypyruvate/2-ketogluconate reductase: CCX46_04755.
  L-Glutamate => L-Glutamine. ATP + L-Glutamate + Ammonia <=> ADP + Orthophosphate + L-Glutamine (R00253, EC 6.3.1.2). Catalysed by glutamine synthetase: glnA (CCX46_01730), CCX46_22445.
  Hydroxypyruvate <=> 2-Hydroxy-3-oxopropanoate (R01394, EC 5.3.1.22). Catalysed by hydroxypyruvate isomerase: hyi (CCX46_08180).
  N-Formylderivatives => Formate. N-Formyl-L-glutamate + H2O <=> Formate + L-Glutamate (R00525, EC 3.5.1.68). Catalysed by N-formylglutamate deformylase: hutG (CCX46_01860).
  N-Formylderivatives => Formate. 10-Formyltetrahydrofolate + H2O <=> Formate + Tetrahydrofolate (R00944, EC 3.5.1.10). Catalysed by formyltetrahydrofolate deformylase: purU (CCX46_23375), purU (CCX46_27555).

Name of this pathway: Glyoxylate and dicarboxylate metabolism - Pseudomonas sp. RU47
KEGG pathway psru00630
Class: Metabolism > Carbohydrate metabolism

## Modules complete in this genome
  Glycine cleavage system (M00621)
